Model_iJN678 (Doeme/ISB18): Transport
Organism: Synechocystis sp. PCC 6803
109 reactions and 103 genes.

- O2 [periplasm] <=> O2 [cytosol]. O2tc, no gene assigned.
- O2 [thylakoid lumen] <=> O2 [cytosol]. O2 transport (diffusion), lumen, no gene assigned.
- D-Glucose [extracellular space] <=> D-Glucose [periplasm]. Glucose transport via diffusion (extracellular to periplasm), no gene assigned.
- H+ [periplasm] + D-Glucose [periplasm] <=> D-Glucose [cytosol] + H+ [cytosol]. D-glucose transport in via proton symport (periplasm), encoded by sll0771.
- D-Fructose [extracellular space] <=> D-Fructose [periplasm]. D-fructose transport via diffusion (extracellular to periplasm), no gene assigned.
- H+ [periplasm] + D-Fructose [periplasm] => H+ [cytosol] + D-Fructose [cytosol]. D-fructose transport in via proton symport (periplasm), encoded by sll0771.
- L-Glutamate [extracellular space] <=> L-Glutamate [periplasm]. L-glutamate transport via diffusion (extracellular to periplasm), no gene assigned.
- L-Glutamate [periplasm] + Sodium [periplasm] => L-Glutamate [cytosol] + Sodium [cytosol]. Na+/glutamate symport (periplasm), encoded by slr1145.
- H+ [periplasm] + L-Glutamate [periplasm] => H+ [cytosol] + L-Glutamate [cytosol]. GLUttrappp, encoded by sll1102 and sll1103 and sll1104.
- Bicarbonate [extracellular space] <=> Bicarbonate [periplasm]. Bicarbonate transport via diffusion (extracellular to periplasm), no gene assigned.
- ATP [cytosol] + H2O [cytosol] + Bicarbonate [periplasm] => ADP [cytosol] + H+ [cytosol] + Bicarbonate [cytosol] + Phosphate [cytosol]. Bicarbonate transport via ABC system (periplasm), encoded by slr0040 and slr0041 and slr0043 and slr0044.
- Sodium [periplasm] + Bicarbonate [periplasm] => Bicarbonate [cytosol] + Sodium [cytosol]. Bicarbonate transport (Na/HCO3 cotransport periplasme), encoded by slr1512 or sll0834.
- CO2 [extracellular space] <=> CO2 [periplasm]. CO2 transport via diffusion (extracellular to periplasm), no gene assigned.
- CO2 [cytosol] => CO2 [periplasm]. CO2 transporter via diffusion (periplasm), no gene assigned.
- 3 H+ [cytosol] + H2O [cytosol] + NADPH [cytosol] + Plastoquinone [periplasm] + CO2 [periplasm] => NADP+ [cytosol] + Bicarbonate [cytosol] + 3 H+ [periplasm] + Plastoquinol [periplasm]. Active co2 transporter facilitator (periplasm), encoded by sll0519 and sll0223 and slr1279 and sll0522 and sll0521 and slr0261 and sll0520 and slr1281 and (slr1280 or sll8031) and slr1623 and sll1262 and sll1220 and sll1221 and sll1223 and sll0027 and sll0026 and slr1302.
- 3 H+ [cytosol] + H2O [cytosol] + NADPH [cytosol] + Plastoquinone [thylakoid lumen] + CO2 [periplasm] => NADP+ [cytosol] + Bicarbonate [cytosol] + 3 H+ [thylakoid lumen] + Plastoquinol [thylakoid lumen]. Active co2 transporter facilitator (tilacoide), encoded by sll0519 and sll0223 and slr1279 and sll0522 and sll0521 and slr0261 and sll0520 and slr1281 and (slr1280 or sll8031) and slr1623 and sll1262 and sll1220 and sll1221 and sll1223 and sll1733 and sll1732 and sll1734 and sll1735.
- L-Alanine [extracellular space] <=> L-Alanine [periplasm]. L-alanine transport via diffusion (extracellular to periplasm), no gene assigned.
- ATP [cytosol] + H2O [cytosol] + L-Alanine [periplasm] => ADP [cytosol] + H+ [cytosol] + Phosphate [cytosol] + L-Alanine [cytosol]. L-alanine transport via ABC system (periplasm), encoded by slr0559 and sll0146 and slr0949 and slr0467 and slr1881.
- L-Arginine [extracellular space] <=> L-Arginine [periplasm]. L-arginine transport via diffusion (extracellular to periplasm), no gene assigned.
- ATP [cytosol] + H2O [cytosol] + L-Arginine [periplasm] => ADP [cytosol] + H+ [cytosol] + Phosphate [cytosol] + L-Arginine [cytosol]. L-arginine transport via ABC system (periplasm) (EC 3.6.3.21), encoded by slr1735 and sll1270.
- Glycine [extracellular space] <=> Glycine [periplasm]. Glycine transport via diffusion (extracellular to periplasm), no gene assigned.
- ATP [cytosol] + H2O [cytosol] + Glycine [periplasm] => ADP [cytosol] + H+ [cytosol] + Phosphate [cytosol] + Glycine [cytosol]. Glycine transport via ABC system, encoded by slr0559 and sll0146 and slr0949 and slr0467 and slr1881.
- L-Glutamine [extracellular space] <=> L-Glutamine [periplasm]. L-glutamine transport via diffusion (extracellular to periplasm), no gene assigned.
- ATP [cytosol] + H2O [cytosol] + L-Glutamine [periplasm] => ADP [cytosol] + H+ [cytosol] + Phosphate [cytosol] + L-Glutamine [cytosol]. L-glutamine transport via ABC system (periplasm) (EC 3.6.3.21), encoded by (slr0559 and sll0146 and slr0949 and slr0467 and slr1881) or (slr1735 and sll1270).
- L-Histidine [extracellular space] <=> L-Histidine [periplasm]. L-histidine transport via diffusion (extracellular to periplasm), no gene assigned.
- ATP [cytosol] + H2O [cytosol] + L-Histidine [periplasm] => ADP [cytosol] + H+ [cytosol] + Phosphate [cytosol] + L-Histidine [cytosol]. L-histidine transport via ABC system (periplasm) (EC 3.6.3.21), encoded by (slr0559 and sll0146 and slr0949 and slr0467 and slr1881) or (slr1735 and sll1270).
- L-Leucine [extracellular space] <=> L-Leucine [periplasm]. L-leucine transport via diffusion (extracellular to periplasm), no gene assigned.
- ATP [cytosol] + H2O [cytosol] + L-Leucine [periplasm] => ADP [cytosol] + H+ [cytosol] + Phosphate [cytosol] + L-Leucine [cytosol]. L-leucine transport via ABC system (periplasm), encoded by slr0559 and sll0146 and slr0949 and slr0467 and slr1881.
- L-Lysine [extracellular space] <=> L-Lysine [periplasm]. L-lysine transport via diffusion (extracellular to periplasm), no gene assigned.
- ATP [cytosol] + H2O [cytosol] + L-Lysine [periplasm] => ADP [cytosol] + H+ [cytosol] + Phosphate [cytosol] + L-Lysine [cytosol]. L-lysine transport via ABC system (periplasm) (EC 3.6.3.21), encoded by slr1735 and sll1270.
- L-Proline [extracellular space] <=> L-Proline [periplasm]. L-proline transport via diffusion (extracellular to periplasm), no gene assigned.
- ATP [cytosol] + H2O [cytosol] + L-Proline [periplasm] => ADP [cytosol] + H+ [cytosol] + Phosphate [cytosol] + L-Proline [cytosol]. L-proline transport via ABC system (periplasm), encoded by slr0559 and sll0146 and slr0949 and slr0467 and slr1881.
- L-Serine [extracellular space] <=> L-Serine [periplasm]. L-serine transport via diffusion (extracellular to periplasm), no gene assigned.
- ATP [cytosol] + H2O [cytosol] + L-Serine [periplasm] => ADP [cytosol] + H+ [cytosol] + Phosphate [cytosol] + L-Serine [cytosol]. L-serine transport via ABC system (periplasm), encoded by slr0559 and sll0146 and slr0949 and slr0467 and slr1881.
- Nitrate [extracellular space] <=> Nitrate [periplasm]. Nitrate transport via diffusion (extracellular to periplasm), no gene assigned.
- ATP [cytosol] + H2O [cytosol] + Nitrate [periplasm] => ADP [cytosol] + H+ [cytosol] + Phosphate [cytosol] + Nitrate [cytosol]. Nitrate transport via ABC system (periplasm) (EC 3.6.3.26), encoded by sll1450 and sll1452 and sll1453.
- Urea [extracellular space] <=> Urea [periplasm]. Urea transport via diffusion (extracellular to periplasm), no gene assigned.
- ATP [cytosol] + H2O [cytosol] + Urea [periplasm] => ADP [cytosol] + H+ [cytosol] + Phosphate [cytosol] + Urea [cytosol]. Urea transport via ABC system (periplasm), encoded by slr0447 and slr1200 and slr1201 and sll0764 and sll0374.
- H+ [periplasm] + Ammonium [periplasm] => H+ [cytosol] + Ammonium [cytosol]. Ammonia reversible transport (periplasm), encoded by (sll0108) or (sll0537) or (sll1017).
- Ammonium [extracellular space] <=> Ammonium [periplasm]. Ammonia transport via diffusion (extracellular to periplasm), no gene assigned.
- potassium [extracellular space] <=> potassium [periplasm]. Kex, no gene assigned.
- H+ [periplasm] + potassium [periplasm] => H+ [cytosol] + potassium [cytosol]. Ktpp, encoded by sll0493 and slr1509 and slr1508.
- Sulfate [extracellular space] <=> Sulfate [periplasm]. Sulfate transport via diffusion (extracellular to periplasm), no gene assigned.
- ATP [cytosol] + H2O [cytosol] + Sulfate [periplasm] => ADP [cytosol] + H+ [cytosol] + Phosphate [cytosol] + Sulfate [cytosol]. Sulfate transport via ABC system (periplasm) (EC 3.6.3.25), encoded by slr1452 and slr1453 and slr1454 and slr1455.
- ATP [cytosol] + H2O [cytosol] + Phosphate [periplasm] => ADP [cytosol] + H+ [cytosol] + 2 Phosphate [cytosol]. Phosphate transport via ABC system (uptake, periplasm) (EC 3.6.3.27), encoded by (sll0679 or sll0680 or slr1247) and (sll0681 or slr1248) and (sll0682 or slr1249) and (sll0683 or sll0684 or slr1250).
- Phosphate [extracellular space] <=> Phosphate [periplasm]. Phosphate transport via diffusion (extracellular to periplasm), no gene assigned.
- Molybdate [extracellular space] <=> Molybdate [periplasm]. Molybdate transport via diffusion (extracellular to periplasm), no gene assigned.
- ATP [cytosol] + H2O [cytosol] + Molybdate [periplasm] => ADP [cytosol] + H+ [cytosol] + Phosphate [cytosol] + Molybdate [cytosol]. Molybdate transport via ABC system (periplasm) (EC 3.6.3.29), encoded by sll0738 and sll0739.
- Fe3+ [extracellular space] <=> Fe3+ [periplasm]. Iron (III) transport via diffusion (extracellular to periplasm), no gene assigned.
- ATP [cytosol] + H2O [cytosol] + Fe3+ [periplasm] => ADP [cytosol] + H+ [cytosol] + Phosphate [cytosol] + Fe3+ [cytosol]. Iron (III) transport via ABC system (EC 3.6.3.30), encoded by (slr1295 and slr0327 and sll1878) or (slr0513 and slr0327 and sll1878).
- Fe2+ [extracellular space] <=> Fe2+ [periplasm]. Iron (II) transport via diffusion (extracellular to periplasm), no gene assigned.
- ATP [cytosol] + H2O [cytosol] + Fe2+ [periplasm] => ADP [cytosol] + H+ [cytosol] + Phosphate [cytosol] + Fe2+ [cytosol]. Iron (II) transport via ABC system (periplasm), encoded by Sll1392.
- H+ [periplasm] + Sodium [cytosol] <=> H+ [cytosol] + Sodium [periplasm]. Sodium transport out via proton antiport (cytoplasm to periplasm), encoded by (slr1727) or (sll0273) or (slr1595) or (sll0689) or (slr0415) or (sll0556).
- Sodium [extracellular space] <=> Sodium [periplasm]. Sodium transport via diffusion (extracellular to periplasm), no gene assigned.
- Mn2+ [extracellular space] <=> Mn2+ [periplasm]. Manganese (Mn+2) transport via diffusion (extracellular to periplasm), no gene assigned.
- H+ [periplasm] + Mn2+ [periplasm] => H+ [cytosol] + Mn2+ [cytosol]. Manganese (Mn+2) transport in via proton symport (periplasm), encoded by (sll1599) and (sll1600) and (sll1598).
- magnesium [extracellular space] <=> magnesium [periplasm]. Magnesium (Mg+2) transport via diffusion (extracellular to periplasm), no gene assigned.
- ATP [cytosol] + H2O [cytosol] + magnesium [periplasm] => ADP [cytosol] + H+ [cytosol] + Phosphate [cytosol] + magnesium [cytosol]. Magnesium (+2) transport in via diffusion, encoded by (slr0014) or (slr1216).
- O2 [extracellular space] <=> O2 [periplasm]. Oxygen transport via diffusion (extracellular to periplasm), no gene assigned.
- H2O [extracellular space] <=> H2O [periplasm]. H2O transport via diffusion (extracellular to periplasm), no gene assigned.
- H2O [periplasm] <=> H2O [cytosol]. H2O transport via diffusion (periplasm), encoded by slr2057.
- H2O [thylakoid lumen] <=> H2O [cytosol]. H2O transport via diffusion (tilacoid), encoded by slr2057.
- Putrescine [extracellular space] <=> Putrescine [periplasm]. Putrescine transport via diffusion (extracellular to periplasm), no gene assigned.
- ATP [cytosol] + H2O [cytosol] + Putrescine [periplasm] => ADP [cytosol] + H+ [cytosol] + Phosphate [cytosol] + Putrescine [cytosol]. Putrescine transport via ABC system (periplasm) (EC 3.6.3.31), no gene assigned.
- H+ [periplasm] + Putrescine [periplasm] => H+ [cytosol] + Putrescine [cytosol]. Putrescine transport in via proton symport, no gene assigned.
- Spermidine [extracellular space] <=> Spermidine [periplasm]. Spermidine transport via diffusion (extracellular to periplasm), no gene assigned.
- ATP [cytosol] + H2O [cytosol] + Spermidine [periplasm] => ADP [cytosol] + H+ [cytosol] + Phosphate [cytosol] + Spermidine [cytosol]. Spermidine transport via ABC system (periplasm) (EC 3.6.3.31), no gene assigned.
- H+ [periplasm] + Spermidine [periplasm] => H+ [cytosol] + Spermidine [cytosol]. Spermidine transport in via proton symport, no gene assigned.
- Cu2+ [extracellular space] <=> Cu2+ [periplasm]. Copper (Cu+2) transport via diffusion (extracellular to periplasm), no gene assigned.
- ATP [cytosol] + H2O [cytosol] + Cu2+ [periplasm] => ADP [cytosol] + H+ [cytosol] + Phosphate [cytosol] + Cu2+ [cytosol]. CU2abcpp_syn, encoded by slr1950.
- ATP [cytosol] + H2O [cytosol] + Cu2+ [cytosol] => ADP [cytosol] + H+ [cytosol] + Phosphate [cytosol] + Cu2+ [thylakoid lumen]. Copper (Cu+2) ABC transporter (EC 3.6.3, 3.6.3.4), encoded by sll1920.
- Zinc [extracellular space] <=> Zinc [periplasm]. Zinc (Zn+2) transport via diffusion (extracellular to periplasm), no gene assigned.
- ATP [cytosol] + H2O [cytosol] + Zinc [periplasm] => ADP [cytosol] + H+ [cytosol] + Phosphate [cytosol] + Zinc [cytosol]. Zinc (Zn+2) transport via ABC system (periplasm) (EC 3.6.3.5), encoded by (slr2043) and (slr2045) and (slr2044).
- ATP [cytosol] + H2O [cytosol] + Zinc [cytosol] => ADP [cytosol] + H+ [cytosol] + Phosphate [cytosol] + Zinc [periplasm]. Zinc (Zn+2) ABC transporter, efflux (periplasm) (EC 3.6.3.5), encoded by slr0798.
- Co2+ [extracellular space] <=> Co2+ [periplasm]. Cobalt (Co+2) transport via diffusion (extracellular to periplasm), no gene assigned.
- ATP [cytosol] + H2O [cytosol] + Co2+ [periplasm] => ADP [cytosol] + H+ [cytosol] + Phosphate [cytosol] + Co2+ [cytosol]. COBALT2abcpp_syn, encoded by sll0383 and sll0384 and sll0385.
- ATP [cytosol] + H2O [cytosol] + Co2+ [cytosol] => ADP [cytosol] + H+ [cytosol] + Phosphate [cytosol] + Co2+ [periplasm]. Cobalt (Co+2) ABC transporter (periplasm), encoded by slr0797.
- nickel [extracellular space] <=> nickel [periplasm]. Ni2tex, no gene assigned.
- ATP [cytosol] + H2O [cytosol] + nickel [periplasm] => ADP [cytosol] + H+ [cytosol] + Phosphate [cytosol] + nickel [cytosol]. NI2abcpp_syn, encoded by sll0383 and sll0384 and sll0385.
- Calcium [extracellular space] <=> Calcium [periplasm]. Calcium (Ca+2) transport via diffusion (extracellular to periplasm) (EC 3.6.3.8), no gene assigned.
- ATP [cytosol] + H2O [cytosol] + Calcium [periplasm] => ADP [cytosol] + H+ [cytosol] + Phosphate [cytosol] + Calcium [cytosol]. Calcium transport via ABC system (periplasm) (EC 3.6.3, 3.6.3.8), encoded by sll1614.
- H+ [periplasm] + Calcium [cytosol] => H+ [cytosol] + Calcium [periplasm]. Calcium (Ca+2) transport out via proton antiport (periplasm), encoded by slr1336.
- Acetate [extracellular space] <=> Acetate [periplasm]. Acetate transport via diffusion (extracellular to periplasm), no gene assigned. Acetate is used as carbon source.
- H+ [periplasm] + Acetate [periplasm] <=> H+ [cytosol] + Acetate [cytosol]. Acetate reversible transport via proton symport (periplasm), no gene assigned. Acetate is used as carbon source.
- Photon [extracellular space] <=> Photon [periplasm]. Photon transport ext, no gene assigned.
- Photon [periplasm] <=> Photon [cytosol]. Photon transport pp, no gene assigned.
- Cyanate [extracellular space] <=> Cyanate [periplasm]. Cyanate transport via diffusion (extracellular to periplasm), no gene assigned.
- H+ [periplasm] + Cyanate [periplasm] => H+ [cytosol] + Cyanate [cytosol]. Cyanate transport via proton symport (periplasm), no gene assigned.
- Citrate [extracellular space] <=> Citrate [periplasm]. Citrate transport via diffusion (extracellular to periplasm), no gene assigned. Synechocystis is able to grow in citrate as carbon source, see [66]
- H+ [periplasm] + Citrate [periplasm] <=> H+ [cytosol] + Citrate [cytosol]. CITtpp, no gene assigned. Citrate is used as carbon source
- H2 [extracellular space] <=> H2 [periplasm]. Hydrogen transport via diffusion (extracellular to periplasm), no gene assigned.
- H2 [periplasm] <=> H2 [cytosol]. Hydrogen transport diffusion (periplasm), no gene assigned.
- L-Malate [extracellular space] <=> L-Malate [periplasm]. Malate transport via diffusion (extracellular to periplasm), no gene assigned. Succinate, Fumarate, oxoglutarate and malate are transported across membrane in synechocystis.
- H+ [periplasm] + L-Malate [periplasm] <=> H+ [cytosol] + L-Malate [cytosol]. Malate transport via diffusion (periplasm to cytosol), no gene assigned. Succinate, Fumarate, oxoglutarate and malate are transported across membrane in synechocystis.
- 2-Oxoglutarate [extracellular space] <=> 2-Oxoglutarate [periplasm]. Alpha-ketoglutarate transport via diffusion (extracellular to periplasm), no gene assigned. Succinate, Fumarate, oxoglutarate and malate are transported across membrane in synechocystis.
- H+ [periplasm] + 2-Oxoglutarate [periplasm] <=> H+ [cytosol] + 2-Oxoglutarate [cytosol]. AKGtpp, no gene assigned. Succinate, Fumarate, oxoglutarate and malate are transported across membrane in synechocystis.
- Succinate [extracellular space] <=> Succinate [periplasm]. Succinate transport via diffusion (extracellular to periplasm), no gene assigned. Succinate, Fumarate, oxoglutarate and malate are transported across membrane in synechocystis.
- H+ [periplasm] + Succinate [periplasm] <=> H+ [cytosol] + Succinate [cytosol]. Succinate transport via diffusion (periplasm to cytosol), no gene assigned. Succinate, Fumarate, oxoglutarate and malate are transported across membrane in synechocystis.
- Pyruvate [extracellular space] <=> Pyruvate [periplasm]. Pyruvate transport via diffusion (extracellular to periplasm), no gene assigned. Pyruvate is used as carbon source
- H+ [periplasm] + Pyruvate [periplasm] <=> H+ [cytosol] + Pyruvate [cytosol]. PYRtpp, no gene assigned. Pyruvate is used as carbon source
- Fumarate [extracellular space] <=> Fumarate [periplasm]. Fumarate transport via diffusion (extracellular to periplasm), no gene assigned. Succinate, Fumarate, oxoglutarate and malate are transported across membrane in synechocystis.
- H+ [periplasm] + Fumarate [periplasm] <=> H+ [cytosol] + Fumarate [cytosol]. Fumarate transport via diffusion (periplasm to cytosol), no gene assigned. Succinate, Fumarate, oxoglutarate and malate are transported across membrane in synechocystis.
- H+ [extracellular space] <=> H+ [periplasm]. Proton transport via diffusion (extracellular to periplasm), no gene assigned.
- Carbon monoxide [extracellular space] <=> Carbon monoxide [periplasm]. CO transporter via diffusion, no gene assigned.
- Carbon monoxide [periplasm] <=> Carbon monoxide [cytosol]. Co transport via diffusion (periplasm to cytosol), no gene assigned.
- 2-(beta-D-Glucosyl)-sn-glycerol [extracellular space] <=> 2-(beta-D-Glucosyl)-sn-glycerol [periplasm]. Glucosylglycerol transport via diffusion (extracellular to periplasm), no gene assigned.
- ATP [cytosol] + H2O [cytosol] + 2-(beta-D-Glucosyl)-sn-glycerol [periplasm] => ADP [cytosol] + H+ [cytosol] + Phosphate [cytosol] + 2-(beta-D-Glucosyl)-sn-glycerol [cytosol]. Glucosylglycerol ABC transporter (periplasm), encoded by slr0747 and slr0529 and slr0530 and slr0531.
- Sucrose [extracellular space] <=> Sucrose [periplasm]. Sucrose transport transport via diffusion (extracellular to periplasm), no gene assigned.
- ATP [cytosol] + H2O [cytosol] + Sucrose [periplasm] => ADP [cytosol] + H+ [cytosol] + Phosphate [cytosol] + Sucrose [cytosol]. Sucrose ABC transporter (periplasm), encoded by slr0747 and slr0529 and slr0530 and slr0531.

Genes: sll0771, slr1145, sll1102, sll1103, sll1104, slr0040, slr0041, slr0043, slr0044, slr1512, sll0834, sll0519, sll0223, slr1279, sll0522, sll0521, slr0261, sll0520, slr1281, slr1280, sll8031, slr1623, sll1262, sll1220, sll1221, sll1223, sll0027, sll0026, slr1302, sll1733, sll1732, sll1734, sll1735, slr0559, sll0146, slr0949, slr0467, slr1881, slr1735, sll1270, sll1450, sll1452, sll1453, slr0447, slr1200, slr1201, sll0764, sll0374, sll0108, sll0537, sll1017, sll0493, slr1509, slr1508, slr1452, slr1453, slr1454, slr1455, sll0679, sll0680, slr1247, sll0681, slr1248, sll0682, slr1249, sll0683, sll0684, slr1250, sll0738, sll0739, slr1295, slr0327, sll1878, slr0513, Sll1392, slr1727, sll0273, slr1595, sll0689, slr0415, sll0556, sll1599, sll1600, sll1598, slr0014, slr1216, slr2057, slr1950, sll1920, slr2043, slr2045, slr2044, sll0383, sll0384, sll0385, slr0798, slr0797, sll1614, slr1336, slr0747, slr0529, slr0530, slr0531